reconC (gabrielatof/MCF7-Fn-MetabolicModel): Pyrimidine synthesis
Organism: Homo sapiens
13 reactions and 10 genes.

1. carbamoyl-phosphate synthase (glutamine-hydrolysing) (CBPS), EC 6.3.5.5
   H2O + 2 ATP(4-) + hydrogencarbonate + L-glutamine -> 2 ADP(3-) + 2 H+ + phosphate + L-glutamate(1-) + carbamoyl phosphate(2-)  (cytoplasm)
   Genes: CAD

2. aspartate carbamoyltransferase (reversible) (ASPCTr), EC 2.1.3.2
   L-aspartate(1-) + carbamoyl phosphate(2-) <-> H+ + phosphate + N-carbamoyl-L-aspartate(2-)  (cytoplasm)
   Genes: CAD
   Evidence: PMID 2565865, 8619816

3. dihydroorotase (DHORTS), EC 3.5.2.3
   H2O + (S)-dihydroorotate <-> H+ + N-carbamoyl-L-aspartate(2-)  (cytoplasm)
   Genes: CAD
   Evidence: PMID 2565865, 8619816

4. CTP synthase (glutamine) (CTPS2), EC 6.3.4.2
   H2O + ATP(4-) + L-glutamine + UTP(4-) -> ADP(3-) + 2 H+ + phosphate + L-glutamate(1-) + CTP(4-)  (cytoplasm)
   Genes: CTPS1 or CTPS2

5. orotidine-5-phosphate decarboxylase (OMPDC), EC 4.1.1.23
   H+ + orotidine 5'-phosphate(3-) -> CO2 + UMP(2-)  (cytoplasm)
   Genes: UMPS
   Evidence: PMID 3279416, 6574608, 6893554, 9042911

6. orotate phosphoribosyltransferase (ORPT), EC 2.4.2.10
   diphosphate(3-) + orotidine 5'-phosphate(3-) <-> 5-O-phosphonato-alpha-D-ribofuranosyl diphosphate(5-) + orotate  (cytoplasm)
   Genes: UMPS
   Evidence: PMID 3279416, 6574608, 6893554, 9042911

7. uridine kinase (ATP:Uridine) (URIK1), EC 2.7.1.48
   ATP(4-) + uridine -> ADP(3-) + H+ + UMP(2-)  (cytoplasm)
   Genes: UCK2 or UCK1 or UCKL1
   Evidence: PMID 11306702, 12199906, 8812458

8. RE0452 (RE0452M), EC 2.7.4.9
   dATP(4-) + dTMP(2-) <-> dADP(3-) + dTDP(3-)  (mitochondrion)
   Evidence: PMID 8024690

9. RE0453 (RE0453M), EC 2.7.4.6
   dATP(4-) + dTDP(3-) <-> dADP(3-) + dTTP(4-)  (mitochondrion)
   Genes: NME4
   Evidence: PMID 3026468

10. RE0453 (RE0453C), EC 2.7.4.6
   dATP(4-) + dTDP(3-) <-> dADP(3-) + dTTP(4-)  (cytoplasm)
   Evidence: PMID 3026468

11. RE1530 (RE1530C), EC 2.7.1.21
   dGTP + 2'-deoxyuridine <-> H+ + dGDP(2-) + dUMP(2-)  (cytoplasm)
   Evidence: PMID 11812127

12. dTMP kinase in mitochondria (DTMPKm), EC 2.7.4.12, 2.7.4.13, 2.7.4.9
   ATP(4-) + dTMP(2-) -> ADP(3-) + dTDP(3-)  (mitochondrion)
   Genes: DTYMK
   Evidence: PMID 17403938

13. dihydoorotic acid dehydrogenase (quinone10) (DHORD9), EC 1.3.3.1
   coenzyme Q10 [mitochondrion] + (S)-dihydroorotate [cytoplasm] -> ubiquinol-10 [mitochondrion] + orotate [cytoplasm]
   Genes: DHODH
   Evidence: PMID 10727948, 9693067
   Note: _06-15-05 - EC 1.3.3.1 IT based on Bader et al, 1998, Prot. Expr. Purif,., 13,414-422 (I guess it is ubiquinone but i am not sure ) (needs FMN as cofactor) v(enzyme is located in inner-membrane of mitochondria, reaction take place in cytosol (Fig. 8 Rawls et al PMID: 10727948 )